AGORA2 Escherichia coli 1 2264: Fatty acid synthesis
Organism: Escherichia coli 1 2264
131 reactions and 11 genes.

- 2-methylpropionyl-ACP,isobutyryl-ACP + H+ + Malonyl-[acyl-carrier protein] -> 4-methyl-3-oxo-pentanoyl-ACP + acyl carrier protein + CO2 in the cytosol. 2-methylpropionyl-ACPmalonyl-[acyl-carrier-protein] C-acyltransferase (decarboxylating) (EC 2.3.1.41), encoded by EC12264_RS05640 and EC12264_RS05660.
- 4-methyl-3-oxo-pentanoyl-ACP + H+ + NADPH <-> 4-methyl-3-hydroxy-pentanoyl-ACP + NADP+ in the cytosol. 4-methyl-3-oxo-pentanoyl-ACPNADP+ oxidoreductase (EC 1.1.1.100), encoded by EC12264_RS05650.
- 3-methylbutanoyl-ACP,isovaleryl-ACP + H+ + Malonyl-[acyl-carrier protein] -> 5-methyl-3-oxo-hexanoyl-ACP + acyl carrier protein + CO2 in the cytosol. 3-methylbutanoyl-ACPmalonyl-[acyl-carrier-protein] C-acyltransferase (decarboxylating) (EC 2.3.1.41), encoded by EC12264_RS05660 and EC12264_RS05640.
- 5-methyl-3-oxo-hexanoyl-ACP + H+ + NADPH <-> 5-methyl-3-hydroxy-hexanoyl-ACP + NADP+ in the cytosol. 5-methyl-3-oxo-hexanoyl-ACPNADP+ oxidoreductase (EC 1.1.1.100), encoded by EC12264_RS05650.
- 5-methyl-3-hydroxy-hexanoyl-ACP -> 5-methyl-trans-hex-2-enoyl-ACP + H2O in the cytosol. 5-methyl-3-hydroxy-hexanoyl-ACP hydro-lyase (EC 4.2.1.59), no gene assigned.
- 5-methyl-trans-hex-2-enoyl-ACP + H+ + NADH -> 5-methyl-hexanoyl-ACP + NAD+ in the cytosol. 5-methyl-trans-hex-2-enoyl-ACPNAD+ oxidoreductase (A-specific) (EC 1.3.1.9), encoded by EC12264_RS02430.
- 5-methyl-hexanoyl-ACP + H+ + Malonyl-[acyl-carrier protein] -> 7-methyl-3-oxo-octanoyl-ACP + acyl carrier protein + CO2 in the cytosol. 5-methyl-hexanoyl-ACPmalonyl-[acyl-carrier-protein] C-acyltransferase (decarboxylating) (EC 2.3.1.41), encoded by EC12264_RS05660 and EC12264_RS05640.
- 7-methyl-3-oxo-octanoyl-ACP + H+ + NADPH <-> 7-methyl-3-hydroxy-octanoyl-ACP + NADP+ in the cytosol. 7-methyl-3-oxo-octanoyl-ACPNADP+ oxidoreductase (EC 1.1.1.100), encoded by EC12264_RS05650.
- 7-methyl-3-hydroxy-octanoyl-ACP -> 7-methyl-trans-oct-2-enoyl-ACP + H2O in the cytosol. 7-methyl-3-hydroxy-octanoyl-ACP hydro-lyase (EC 4.2.1.59), no gene assigned.
- 7-methyl-trans-oct-2-enoyl-ACP + H+ + NADH -> 7-methyl-octanoyl-ACP + NAD+ in the cytosol. 7-methyl-trans-oct-2-enoyl-ACPNAD+ oxidoreductase (A-specific) (EC 1.3.1.9), encoded by EC12264_RS02430.
- 7-methyl-octanoyl-ACP + H+ + Malonyl-[acyl-carrier protein] -> 9-methyl-3-oxo-decanoyl-ACP + acyl carrier protein + CO2 in the cytosol. 7-methyl-octanoyl-ACPmalonyl-[acyl-carrier-protein] C-acyltransferase (decarboxylating) (EC 2.3.1.41), encoded by EC12264_RS05640 and EC12264_RS05660.
- 9-methyl-3-oxo-decanoyl-ACP + H+ + NADPH <-> 9-methyl-3-hydroxy-decanoyl-ACP + NADP+ in the cytosol. 9-methyl-3-oxo-decanoyl-ACPNADP+ oxidoreductase (EC 1.1.1.100), encoded by EC12264_RS05650.
- 9-methyl-3-hydroxy-decanoyl-ACP -> 9-methyl-trans-dec-2-enoyl-ACP + H2O in the cytosol. 9-methyl-3-hydroxy-decanoyl-ACP hydro-lyase (EC 4.2.1.59), no gene assigned.
- 9-methyl-trans-dec-2-enoyl-ACP + H+ + NADH -> 9-methyl-decanoyl-ACP + NAD+ in the cytosol. 9-methyl-trans-dec-2-enoyl-ACPNAD+ oxidoreductase (A-specific) (EC 1.3.1.9), encoded by EC12264_RS02430.
- 9-methyl-decanoyl-ACP + H+ + Malonyl-[acyl-carrier protein] -> 11-methyl-3-oxo-dodecanoyl-ACP + acyl carrier protein + CO2 in the cytosol. 9-methyl-decanoyl-ACPmalonyl-[acyl-carrier-protein] C-acyltransferase (decarboxylating) (EC 2.3.1.41), encoded by EC12264_RS05660 and EC12264_RS05640.
- 11-methyl-3-oxo-dodecanoyl-ACP + H+ + NADPH <-> 11-methyl-3-hydroxy-dodecanoyl-ACP + NADP+ in the cytosol. 11-methyl-3-oxo-dodecanoyl-ACPNADP+ oxidoreductase (EC 1.1.1.100), encoded by EC12264_RS05650.
- 11-methyl-3-hydroxy-dodecanoyl-ACP -> 11-methyl-trans-dodec-2-enoyl-ACP + H2O in the cytosol. 11-methyl-3-hydroxy-dodecanoyl-ACP hydro-lyase (EC 4.2.1.59), no gene assigned.
- 11-methyl-trans-dodec-2-enoyl-ACP + H+ + NADH -> 11-methyl-dodecanoyl-ACP + NAD+ in the cytosol. 11-methyl-trans-dodec-2-enoyl-ACPNAD+ oxidoreductase (A-specific) (EC 1.3.1.9), encoded by EC12264_RS02430.
- 11-methyl-dodecanoyl-ACP + H+ + Malonyl-[acyl-carrier protein] -> 13-methyl-3-oxo-tetra-decanoyl-ACP + acyl carrier protein + CO2 in the cytosol. 11-methyl-dodecanoyl-ACPmalonyl-[acyl-carrier-protein] C-acyltransferase (decarboxylating) (EC 2.3.1.41), encoded by EC12264_RS05660 and EC12264_RS05640.
- 13-methyl-3-oxo-tetra-decanoyl-ACP + H+ + NADPH <-> 13-methyl-3-hydroxy-tetra-decanoyl-ACP + NADP+ in the cytosol. 13-methyl-3-oxo-tetra-decanoyl-ACPNADP+ oxidoreductase (EC 1.1.1.100), encoded by EC12264_RS05650.
- 13-methyl-3-hydroxy-tetra-decanoyl-ACP -> 13-methyl-trans-tetra-dec-2-enoyl-ACP + H2O in the cytosol. 13-methyl-3-hydroxy-tetra-decanoyl-ACP hydro-lyase (EC 4.2.1.59), no gene assigned.
- 13-methyl-trans-tetra-dec-2-enoyl-ACP + H+ + NADH -> 13-methyl-tetra-decanoyl-ACP + NAD+ in the cytosol. 13-methyl-trans-tetra-dec-2-enoyl-ACPNAD+ oxidoreductase (A-specific) (EC 1.3.1.9), encoded by EC12264_RS02430.
- 13-methyl-tetra-decanoyl-ACP + H+ + Malonyl-[acyl-carrier protein] -> 15-methyl-3-oxo-hexa-decanoyl-ACP + acyl carrier protein + CO2 in the cytosol. 13-methyl-tetra-decanoyl-ACPmalonyl-[acyl-carrier-protein] C-acyltransferase (decarboxylating) (EC 2.3.1.41), encoded by EC12264_RS05660 and EC12264_RS05640.
- 15-methyl-3-oxo-hexa-decanoyl-ACP + H+ + NADPH <-> 15-methyl-3-hydroxy-hexa-decanoyl-ACP + NADP+ in the cytosol. 15-methyl-3-oxo-hexa-decanoyl-ACPNADP+ oxidoreductase (EC 1.1.1.100), encoded by EC12264_RS05650.
- 15-methyl-3-hydroxy-hexa-decanoyl-ACP -> 15-methyl-trans-hexa-dec-2-enoyl-ACP + H2O in the cytosol. 15-methyl-3-hydroxy-hexa-decanoyl-ACP hydro-lyase (EC 4.2.1.59), no gene assigned.
- 15-methyl-trans-hexa-dec-2-enoyl-ACP + H+ + NADH -> 15-methyl-hexa-decanoyl-ACP + NAD+ in the cytosol. 15-methyl-trans-hexa-dec-2-enoyl-ACPNAD+ oxidoreductase (A-specific) (EC 1.3.1.9), encoded by EC12264_RS02430.
- 2-methylbutanoyl-ACP,2-methylbutyryl-ACP + H+ + Malonyl-[acyl-carrier protein] -> 4-methyl-3-oxo-hexanoyl-ACP + acyl carrier protein + CO2 in the cytosol. 4-methyl-3-oxo-hexanoyl-ACPmalonyl-[acyl-carrier-protein] C-acyltransferase (decarboxylating) (EC 2.3.1.41), encoded by EC12264_RS05640 and EC12264_RS05660.
- 4-methyl-3-oxo-hexanoyl-ACP + H+ + NADPH <-> 4-methyl-3-hydroxy-hexanoyl-ACP + NADP+ in the cytosol. 4-methyl-3-oxo-hexanoyl-ACPNADP+ oxidoreductase (EC 1.1.1.100), encoded by EC12264_RS05650.
- 4-methyl-3-hydroxy-hexanoyl-ACP -> 4-methyl-trans-hex-2-enoyl-ACP + H2O in the cytosol. 4-methyl-3-hydroxy-hexanoyl-ACP hydro-lyase (EC 4.2.1.59), no gene assigned.
- 4-methyl-trans-hex-2-enoyl-ACP + H+ + NADH -> 4-methyl-hexanoyl-ACP + NAD+ in the cytosol. 4-methyl-trans-hex-2-enoyl-ACPNAD+ oxidoreductase (A-specific) (EC 1.3.1.9), encoded by EC12264_RS02430.
- 4-methyl-hexanoyl-ACP + H+ + Malonyl-[acyl-carrier protein] -> 6-methyl-3-oxo-octanoyl-ACP + acyl carrier protein + CO2 in the cytosol. 4-methyl-hexanoyl-ACPmalonyl-[acyl-carrier-protein] C-acyltransferase (decarboxylating) (EC 2.3.1.41), encoded by EC12264_RS05660 and EC12264_RS05640.
- 6-methyl-3-oxo-octanoyl-ACP + H+ + NADPH <-> 6-methyl-3-hydroxy-octanoyl-ACP + NADP+ in the cytosol. 6-methyl-3-oxo-octanoyl-ACPNADP+ oxidoreductase (EC 1.1.1.100), encoded by EC12264_RS05650.
- 6-methyl-3-hydroxy-octanoyl-ACP -> 6-methyl-trans-oct-2-enoyl-ACP + H2O in the cytosol. 6-methyl-3-hydroxy-octanoyl-ACP hydro-lyase (EC 4.2.1.59), no gene assigned.
- 6-methyl-trans-oct-2-enoyl-ACP + H+ + NADH -> 6-methyl-octanoyl-ACP + NAD+ in the cytosol. 6-methyl-trans-oct-2-enoyl-ACPNAD+ oxidoreductase (A-specific) (EC 1.3.1.9), encoded by EC12264_RS02430.
- 6-methyl-octanoyl-ACP + H+ + Malonyl-[acyl-carrier protein] -> 8-methyl-3-oxo-decanoyl-ACP + acyl carrier protein + CO2 in the cytosol. 6-methyl-octanoyl-ACPmalonyl-[acyl-carrier-protein] C-acyltransferase (decarboxylating) (EC 2.3.1.41), encoded by EC12264_RS05640 and EC12264_RS05660.
- 8-methyl-3-oxo-decanoyl-ACP + H+ + NADPH <-> 8-methyl-3-hydroxy-decanoyl-ACP + NADP+ in the cytosol. 8-methyl-3-oxo-decanoyl-ACPNADP+ oxidoreductase (EC 1.1.1.100), encoded by EC12264_RS05650.
- 8-methyl-3-hydroxy-decanoyl-ACP -> 8-methyl-trans-dec-2-enoyl-ACP + H2O in the cytosol. 8-methyl-3-hydroxy-decanoyl-ACP hydro-lyase (EC 4.2.1.59), no gene assigned.
- 8-methyl-trans-dec-2-enoyl-ACP + H+ + NADH -> 8-methyl-decanoyl-ACP + NAD+ in the cytosol. 8-methyl-trans-dec-2-enoyl-ACPNAD+ oxidoreductase (A-specific) (EC 1.3.1.9), encoded by EC12264_RS02430.
- 8-methyl-decanoyl-ACP + H+ + Malonyl-[acyl-carrier protein] -> 10-methyl-3-oxo-dodecanoyl-ACP + acyl carrier protein + CO2 in the cytosol. 8-methyl-decanoyl-ACPmalonyl-[acyl-carrier-protein] C-acyltransferase (decarboxylating) (EC 2.3.1.41), encoded by EC12264_RS05660 and EC12264_RS05640.
- 10-methyl-3-oxo-dodecanoyl-ACP + H+ + NADPH <-> 10-methyl-3-hydroxy-dodecanoyl-ACP + NADP+ in the cytosol. 10-methyl-3-oxo-dodecanoyl-ACPNADP+ oxidoreductase (EC 1.1.1.100), encoded by EC12264_RS05650.
- 10-methyl-3-hydroxy-dodecanoyl-ACP -> 10-methyl-trans-dodec-2-enoyl-ACP + H2O in the cytosol. 10-methyl-3-hydroxy-dodecanoyl-ACP hydro-lyase (EC 4.2.1.59), no gene assigned.
- 10-methyl-trans-dodec-2-enoyl-ACP + H+ + NADH -> 10-methyl-dodecanoyl-ACP + NAD+ in the cytosol. 10-methyl-trans-dodec-2-enoyl-ACPNAD+ oxidoreductase (A-specific) (EC 1.3.1.9), encoded by EC12264_RS02430.
- 10-methyl-dodecanoyl-ACP + H+ + Malonyl-[acyl-carrier protein] -> 12-methyl-3-oxo-tetra-decanoyl-ACP + acyl carrier protein + CO2 in the cytosol. 10-methyl-dodecanoyl-ACPmalonyl-[acyl-carrier-protein] C-acyltransferase (decarboxylating) (EC 2.3.1.41), encoded by EC12264_RS05660 and EC12264_RS05640.
- 12-methyl-3-oxo-tetra-decanoyl-ACP + H+ + NADPH <-> 12-methyl-3-hydroxy-tetra-decanoyl-ACP + NADP+ in the cytosol. 12-methyl-3-oxo-tetra-decanoyl-ACPNADP+ oxidoreductase (EC 1.1.1.100), encoded by EC12264_RS05650.
- 12-methyl-3-hydroxy-tetra-decanoyl-ACP -> 12-methyl-trans-tetra-dec-2-enoyl-ACP + H2O in the cytosol. 12-methyl-3-hydroxy-tetra-decanoyl-ACP hydro-lyase (EC 4.2.1.59), no gene assigned.
- 12-methyl-trans-tetra-dec-2-enoyl-ACP + H+ + NADH -> 12-methyl-tetra-decanoyl-ACP + NAD+ in the cytosol. 12-methyl-trans-tetra-dec-2-enoyl-ACPNAD+ oxidoreductase (A-specific) (EC 1.3.1.9), encoded by EC12264_RS02430.
- 12-methyl-tetra-decanoyl-ACP + H+ + Malonyl-[acyl-carrier protein] -> 14-methyl-3-oxo-hexa-decanoyl-ACP + acyl carrier protein + CO2 in the cytosol. 12-methyl-tetra-decanoyl-ACPmalonyl-[acyl-carrier-protein] C-acyltransferase (decarboxylating) (EC 2.3.1.41), encoded by EC12264_RS05640 and EC12264_RS05660.
- 14-methyl-3-oxo-hexa-decanoyl-ACP + H+ + NADPH <-> 14-methyl-3-hydroxy-hexa-decanoyl-ACP + NADP+ in the cytosol. 14-methyl-3-oxo-hexa-decanoyl-ACPNADP+ oxidoreductase (EC 1.1.1.100), encoded by EC12264_RS05650.
- 14-methyl-3-hydroxy-hexa-decanoyl-ACP -> 14-methyl-trans-hexa-dec-2-enoyl-ACP + H2O in the cytosol. 14-methyl-3-hydroxy-hexa-decanoyl-ACP hydro-lyase (EC 4.2.1.59), no gene assigned.
- 14-methyl-trans-hexa-dec-2-enoyl-ACP + H+ + NADH -> 14-methyl-hexa-decanoyl-ACP + NAD+ in the cytosol. 14-methyl-trans-hexa-dec-2-enoyl-ACPNAD+ oxidoreductase (A-specific) (EC 1.3.1.9), encoded by EC12264_RS02430.
- 10-methyl-trans-undec-2-enoyl-ACP + H+ + NADH -> 10-methyl-undecanoyl-ACP + NAD+ in the cytosol. 10-methyl-trans-undec-2-enoyl-ACPNAD+ oxidoreductase (A-specific) (EC 1.3.1.9), encoded by EC12264_RS02430.
- 10-methyl-undecanoyl-ACP + H+ + Malonyl-[acyl-carrier protein] -> 12-methyl-3-oxo-tridecanoyl-ACP + acyl carrier protein + CO2 in the cytosol. 10-methyl-undecanoyl-ACPmalonyl-[acyl-carrier-protein] C-acyltransferase (decarboxylating) (EC 2.3.1.41), encoded by EC12264_RS05640 and EC12264_RS05660.
- 12-methyl-3-oxo-tridecanoyl-ACP + H+ + NADPH <-> 12-methyl-3-hydroxy-tridecanoyl-ACP + NADP+ in the cytosol. 12-methyl-3-oxo-tridecanoyl-ACPNADP+ oxidoreductase (EC 1.1.1.100), encoded by EC12264_RS05650.
- 12-methyl-trans-tridec-2-enoyl-ACP + H+ + NADH -> 12-methyl-tridecanoyl-ACP + NAD+ in the cytosol. 12-methyl-trans-tridec-2-enoyl-ACPNAD+ oxidoreductase (A-specific) (EC 1.3.1.9), encoded by EC12264_RS02430.
- 12-methyl-tridecanoyl-ACP + H+ + Malonyl-[acyl-carrier protein] -> 14-methyl-3-oxo-pentadecanoyl-ACP + acyl carrier protein + CO2 in the cytosol. 12-methyl-tridecanoyl-ACPmalonyl-[acyl-carrier-protein] C-acyltransferase (decarboxylating) (EC 2.3.1.41), encoded by EC12264_RS05660 and EC12264_RS05640.
- 14-methyl-3-oxo-pentadecanoyl-ACP + H+ + NADPH <-> 14-methyl-3-hydroxy-pentadecanoyl-ACP + NADP+ in the cytosol. 14-methyl-3-oxo-pentadecanoyl-ACPNADP+ oxidoreductase (EC 1.1.1.100), encoded by EC12264_RS05650.
- 14-methyl-trans-pentadec-2-enoyl-ACP + H+ + NADH -> 14-methyl-pentadecanoyl-ACP + NAD+ in the cytosol. 14-methyl-trans-pentadec-2-enoyl-ACPNAD+ oxidoreductase (A-specific) (EC 1.3.1.9), encoded by EC12264_RS02430.
- 4-methyl-trans-pent-2-enoyl-ACP + H+ + NADH -> 4-methyl-pentanoyl-ACP + NAD+ in the cytosol. 4-methyl-trans-pent-2-enoyl-ACPNAD+ oxidoreductase (A-specific) (EC 1.3.1.9), encoded by EC12264_RS02430.
- 4-methyl-pentanoyl-ACP + H+ + Malonyl-[acyl-carrier protein] -> 6-methyl-3-oxo-heptanoyl-ACP + acyl carrier protein + CO2 in the cytosol. 4-methyl-pentanoyl-ACPmalonyl-[acyl-carrier-protein] C-acyltransferase (decarboxylating) (EC 2.3.1.41), encoded by EC12264_RS05660 and EC12264_RS05640.
- 6-methyl-3-oxo-heptanoyl-ACP + H+ + NADPH <-> 6-methyl-3-hydroxy-heptanoyl-ACP + NADP+ in the cytosol. 6-methyl-3-oxo-heptanoyl-ACPNADP+ oxidoreductase (EC 1.1.1.100), encoded by EC12264_RS05650.
- 6-methyl-trans-hept-2-enoyl-ACP + H+ + NADH -> 6-methyl-heptanoyl-ACP + NAD+ in the cytosol. 6-methyl-trans-hept-2-enoyl-ACPNAD+ oxidoreductase (A-specific) (EC 1.3.1.9), encoded by EC12264_RS02430.
- 6-methyl-heptanoyl-ACP + H+ + Malonyl-[acyl-carrier protein] -> 8-methyl-3-oxo-nonanoyl-ACP + acyl carrier protein + CO2 in the cytosol. 6-methyl-heptanoyl-ACPmalonyl-[acyl-carrier-protein] C-acyltransferase (decarboxylating) (EC 2.3.1.41), encoded by EC12264_RS05640 and EC12264_RS05660.
- 8-methyl-3-oxo-nonanoyl-ACP + H+ + NADPH <-> 8-methyl-3-hydroxy-nonanoyl-ACP + NADP+ in the cytosol. 8-methyl-3-oxo-nonanoyl-ACPNADP+ oxidoreductase (EC 1.1.1.100), encoded by EC12264_RS05650.
- 8-methyl-trans-non-2-enoyl-ACP + H+ + NADH -> 8-methyl-nonanoyl-ACP + NAD+ in the cytosol. 8-methyl-trans-non-2-enoyl-ACPNAD+ oxidoreductase (A-specific) (EC 1.3.1.9), encoded by EC12264_RS02430.
- 8-methyl-nonanoyl-ACP + H+ + Malonyl-[acyl-carrier protein] -> 10-methyl-3-oxo-undecanoyl-ACP + acyl carrier protein + CO2 in the cytosol. 8-methyl-nonanoyl-ACPmalonyl-[acyl-carrier-protein] C-acyltransferase (decarboxylating) (EC 2.3.1.41), encoded by EC12264_RS05660 and EC12264_RS05640.
- 10-methyl-3-oxo-undecanoyl-ACP + H+ + NADPH <-> 10-methyl-3-hydroxy-undecanoyl-ACP + NADP+ in the cytosol. 10-methyl-3-oxo-undecanoyl-ACPNADP+ oxidoreductase (EC 1.1.1.100), encoded by EC12264_RS05650.
- 2-Methylprop-2-enoyl-CoA + H2O -> (S)-3-Hydroxyisobutyryl-CoA in the cytosol. 3-hydroxyacyl-CoA dehydratase (3-hydroxyisobutyryl-CoA) (EC 4.2.1.17), encoded by EC12264_RS09765 or EC12264_RS18510.
- 2-methylcrotonoyl-CoA(4-) + H2O <-> (2S,3S)-3-hydroxy-2-methylbutanoyl-CoA(4-) in the cytosol. 2-Methylprop-2-enoyl-CoA (2-Methylbut-2-enoyl-CoA) (EC 4.2.1.17), encoded by EC12264_RS09765 or EC12264_RS18510.
- (2S,3S)-3-hydroxy-2-methylbutanoyl-CoA(4-) + NAD+ <-> 2-methylacetoacetyl-CoA(4-) + H+ + NADH in the cytosol. 3-hydroxyacyl-CoA dehydrogenase (2-Methylacetoacetyl-CoA) (EC 1.1.1.35), encoded by ((EC12264_RS18510 or EC12264_RS09765) and unknown gene) or (EC12264_RS18510 or EC12264_RS09765).
- ATP + CoA + tetradecanoate (n-C14:0) -> AMP + Diphosphate + Tetradecanoyl-CoA (n-C14:0CoA) in the cytosol. Fatty-Acid- Coenzyme A Ligase (Tetradecanoate) (EC 6.2.1.3), encoded by WP_001295492.1 or EC12264_RS0227075.
- ATP + CoA + Hexadecanoate (n-C16:0) -> AMP + Palmitoyl-CoA (n-C16:0CoA) + Diphosphate in the cytosol. C160 Fatty Acid Activation (EC 6.2.1.3), encoded by EC12264_RS0227075 or WP_001295492.1.
- ATP + CoA + Hexadecenoate (n-C16:1) <-> AMP + Hexadecenoyl-CoA (n-C16:1CoA) + Diphosphate in the cytosol. Fatty-Acid- Coenzyme A Ligase (Hexadecenoate), encoded by WP_001295492.1 or EC12264_RS0227075.
- ATP + CoA + octadecanoate (n-C18:0) -> AMP + Diphosphate + Stearoyl-CoA (n-C18:0CoA) in the cytosol. C180 Fatty Acid Activation (EC 6.2.1.3), encoded by EC12264_RS0227075 or WP_001295492.1.
- ATP + CoA + octadecenoate (n-C18:1) -> AMP + Octadecenoyl-CoA (n-C18:1CoA) + Diphosphate in the cytosol. C181 Fatty Acid Activation (EC 6.2.1.3), encoded by WP_001295492.1 or EC12264_RS0227075.
- ATP + CoA + Fatty acid (Anteiso-C15:0) <-> fa4coa,Anteiso-C15:0 CoA Anteisopentadecanoyl-CoA + AMP + Diphosphate in the cytosol. fatty-acid--CoA ligase (ANTEISO15) (EC 6.2.1.3), encoded by WP_001295492.1 or EC12264_RS0227075.
- ATP + CoA + Fatty acid (Anteiso-C17:0) <-> fa12coa,Anteiso-C17:0 CoA Anteisoheptadecanoyl-CoA + AMP + Diphosphate in the cytosol. fatty-acid--CoA ligase (ANTEISO17) (EC 6.2.1.3), encoded by EC12264_RS0227075 or WP_001295492.1.
- ATP + CoA + Fatty acid (Iso-C14:0) <-> AMP + fa1coa,Iso-C14:0 CoA Isotetradecanoyl-CoA + Diphosphate in the cytosol. fatty-acid--CoA ligase (ISO14) (EC 6.2.1.3), encoded by EC12264_RS0227075 or WP_001295492.1.
- ATP + CoA + Fatty acid (Iso-C15:0) <-> AMP + fa3coa,Iso-C15:0 CoA Isopentadecanoyl-CoA + Diphosphate in the cytosol. fatty-acid--CoA ligase (ISO15) (EC 6.2.1.3), encoded by EC12264_RS0227075 or WP_001295492.1.
- ATP + CoA + Fatty acid (iso-C16:0) <-> AMP + fa6coa,Iso-C16:0 CoA Isohexadecanoyl-CoA + Diphosphate in the cytosol. fatty-acid--CoA ligase (ISO16) (EC 6.2.1.3), encoded by WP_001295492.1 or EC12264_RS0227075.
- ATP + CoA + Fatty acid (Iso-C17:0) <-> AMP + fa11coa, Iso-C17:0 CoA Isoheptadecanoyl-CoA + Diphosphate in the cytosol. fatty-acid--CoA ligase (ISO17) (EC 6.2.1.3), encoded by WP_001295492.1 or EC12264_RS0227075.
- Acetoacetyl-CoA + H+ + NADH <-> (S)-3-hydroxybutanoyl-CoA(4-) + NAD+ in the cytosol. 3-hydroxyacyl-CoA dehydrogenase (acetoacetyl-CoA) (EC 1.1.1.35), encoded by (unknown gene and (EC12264_RS18510 or EC12264_RS09765)) or (EC12264_RS09765 or EC12264_RS18510).
- (S)-3-hydroxybutanoyl-CoA(4-) <-> crotonoyl-CoA(4-) + H2O in the cytosol. 3-hydroxyacyl-CoA dehydratase (3-hydroxybutanoyl-CoA) (EC 4.2.1.17), encoded by EC12264_RS18510 or EC12264_RS09765.
- 3-Oxohexanoyl-CoA + H+ + NADH <-> (S)-3-Hydroxyhexanoyl-CoA + NAD+ in the cytosol. 3-hydroxyacyl-CoA dehydrogenase (3-oxohexanoyl-CoA) (EC 1.1.1.35), encoded by ((EC12264_RS09765 or EC12264_RS18510) and unknown gene) or (EC12264_RS09765 or EC12264_RS18510).
- 3-Oxooctanoyl-CoA + H+ + NADH <-> (S)-3-Hydroxyoctanoyl-CoA + NAD+ in the cytosol. 3-hydroxyacyl-CoA dehydrogenase (3-oxooctanoyl-CoA) (EC 1.1.1.35), encoded by (unknown gene and (EC12264_RS18510 or EC12264_RS09765)) or (EC12264_RS18510 or EC12264_RS09765).
- (S)-3-Hydroxyoctanoyl-CoA <-> H2O + trans-Oct-2-enoyl-CoA in the cytosol. 3-hydroxyacyl-CoA dehydratase (3-hydroxyoctanoyl-CoA) (EC 4.2.1.17), encoded by EC12264_RS18510 or EC12264_RS09765.
- 3-Oxodecanoyl-CoA + H+ + NADH <-> (S)-3-Hydroxydecanoyl-CoA + NAD+ in the cytosol. 3-hydroxyacyl-CoA dehydrogenase (3-oxodecanoyl-CoA) (EC 1.1.1.35), encoded by ((EC12264_RS18510 or EC12264_RS09765) and unknown gene) or (EC12264_RS18510 or EC12264_RS09765).
- (S)-3-Hydroxydecanoyl-CoA <-> trans-Dec-2-enoyl-CoA + H2O in the cytosol. 3-hydroxyacyl-CoA dehydratase (3-hydroxydecanoyl-CoA) (EC 4.2.1.17), encoded by EC12264_RS09765 or EC12264_RS18510.
- 3-Oxododecanoyl-CoA + H+ + NADH <-> (S)-3-Hydroxydodecanoyl-CoA + NAD+ in the cytosol. 3-hydroxyacyl-CoA dehydrogenase (3-oxododecanoyl-CoA) (EC 1.1.1.35), encoded by (unknown gene and (EC12264_RS09765 or EC12264_RS18510)) or (EC12264_RS18510 or EC12264_RS09765).
- (S)-3-Hydroxydodecanoyl-CoA <-> trans-Dodec-2-enoyl-CoA + H2O in the cytosol. 3-hydroxyacyl-CoA dehydratase (3-hydroxydodecanoyl-CoA) (EC 4.2.1.17), encoded by EC12264_RS09765 or EC12264_RS18510.
- 3-Oxotetradecanoyl-CoA + H+ + NADH <-> (S)-3-Hydroxytetradecanoyl-CoA + NAD+ in the cytosol. 3-hydroxyacyl-CoA dehydrogenase (3-oxotetradecanoyl-CoA) (EC 1.1.1.35), encoded by ((EC12264_RS09765 or EC12264_RS18510) and unknown gene) or (EC12264_RS09765 or EC12264_RS18510).
- (S)-3-Hydroxytetradecanoyl-CoA <-> H2O + trans-Tetradec-2-enoyl-CoA in the cytosol. 3-hydroxyacyl-CoA dehydratase (3-hydroxytetradecanoyl-CoA) (EC 4.2.1.17), encoded by EC12264_RS09765 or EC12264_RS18510.
- 3-oxopalmitoyl-CoA(4-) + H+ + NADH <-> (S)-3-Hydroxyhexadecanoyl-CoA + NAD+ in the cytosol. 3-hydroxyacyl-CoA dehydrogenase (3-oxohexadecanoyl-CoA) (EC 1.1.1.35), encoded by (unknown gene and (EC12264_RS09765 or EC12264_RS18510)) or (EC12264_RS09765 or EC12264_RS18510).
- (S)-3-Hydroxyhexadecanoyl-CoA <-> H2O + trans-Hexadec-2-enoyl-CoA in the cytosol. 3-hydroxyacyl-CoA dehydratase (3-hydroxyhexadecanoyl-CoA) (EC 4.2.1.17), encoded by EC12264_RS09765 or EC12264_RS18510.
- (3S)-3-Hydroxyadipyl-CoA + NAD+ -> H+ + NADH + 3-Oxoadipyl-CoA in the cytosol. 3-hydroxyadipyl-CoA dehydrogenase (NADH) (EC 1.1.1.35), encoded by ((EC12264_RS18510 or EC12264_RS09765) and unknown gene) or (EC12264_RS18510 or EC12264_RS09765).
- Acetyl-ACP + H+ + Malonyl-[acyl-carrier protein] -> acyl carrier protein + Acetoacetyl-ACP + CO2 in the cytosol. beta-ketoacyl-ACP synthase (EC 2.3.1.41), encoded by (EC12264_RS05640 and EC12264_RS05660) or EC12264_RS18595.
- Acetoacetyl-ACP + H+ + NADPH <-> (3R)-3-Hydroxyacyl-[acyl-carrier protein] + NADP+ in the cytosol. 3-oxoacyl-[acyl-carrier-protein] reductase (n-C4:0) (EC 1.1.1.100), encoded by EC12264_RS05650.
- (3R)-3-Hydroxyacyl-[acyl-carrier protein] -> But-2-enoyl-[acyl-carrier protein] + H2O in the cytosol. 3-hydroxyacyl-[acyl-carrier-protein] dehydratase (n-C4:0) (EC 4.2.1.59), no gene assigned.
- But-2-enoyl-[acyl-carrier protein] + H+ + NADH -> Butyryl-ACP (n-C4:0ACP) + NAD+ in the cytosol. enoyl-[acyl-carrier-protein] reductase (NADH) (n-C4:0) (EC 1.3.1.9), encoded by EC12264_RS02430.
- Butyryl-ACP (n-C4:0ACP) + H+ + Malonyl-[acyl-carrier protein] -> 3-Oxohexanoyl-[acyl-carrier protein] + acyl carrier protein + CO2 in the cytosol. 3-oxoacyl-[acyl-carrier-protein] synthase (n-C6:0) (EC 2.3.1.41), encoded by (EC12264_RS05640 and EC12264_RS05660) or EC12264_RS18595.
- 3-Oxohexanoyl-[acyl-carrier protein] + H+ + NADPH <-> (R)-3-Hydroxyhexanoyl-[acyl-carrier protein] + NADP+ in the cytosol. 3-oxoacyl-[acyl-carrier-protein] reductase (n-C6:0) (EC 1.1.1.100), encoded by EC12264_RS05650.
- (R)-3-Hydroxyhexanoyl-[acyl-carrier protein] -> H2O + trans-Hex-2-enoyl-[acyl-carrier protein] in the cytosol. 3-hydroxyacyl-[acyl-carrier-protein] dehydratase (n-C6:0) (EC 4.2.1.59), no gene assigned.
- H+ + NADH + trans-Hex-2-enoyl-[acyl-carrier protein] -> Hexanoyl-ACP (n-C6:0ACP) + NAD+ in the cytosol. enoyl-[acyl-carrier-protein] reductase (NADH) (n-C6:0) (EC 1.3.1.9), encoded by EC12264_RS02430.
- H+ + Hexanoyl-ACP (n-C6:0ACP) + Malonyl-[acyl-carrier protein] -> 3-Oxooctanoyl-[acyl-carrier protein] + acyl carrier protein + CO2 in the cytosol. 3-oxoacyl-[acyl-carrier-protein] synthase (n-C8:0) (EC 2.3.1.41), encoded by (EC12264_RS05660 and EC12264_RS05640) or EC12264_RS18595.
- 3-Oxooctanoyl-[acyl-carrier protein] + H+ + NADPH <-> (R)-3-Hydroxyoctanoyl-[acyl-carrier protein] + NADP+ in the cytosol. 3-oxoacyl-[acyl-carrier-protein] reductase (n-C8:0) (EC 1.1.1.100), encoded by EC12264_RS05650.
- (R)-3-Hydroxyoctanoyl-[acyl-carrier protein] -> H2O + trans-Oct-2-enoyl-[acyl-carrier protein] in the cytosol. 3-hydroxyacyl-[acyl-carrier-protein] dehydratase (n-C8:0) (EC 4.2.1.59), no gene assigned.
- H+ + NADH + trans-Oct-2-enoyl-[acyl-carrier protein] -> NAD+ + Octanoyl-ACP (n-C8:0ACP) in the cytosol. enoyl-[acyl-carrier-protein] reductase (NADH) (n-C8:0) (EC 1.3.1.9), encoded by EC12264_RS02430.
- H+ + Malonyl-[acyl-carrier protein] + Octanoyl-ACP (n-C8:0ACP) -> 3-Oxodecanoyl-[acyl-carrier protein] + acyl carrier protein + CO2 in the cytosol. 3-oxoacyl-[acyl-carrier-protein] synthase (n-C10:0) (EC 2.3.1.41), encoded by (EC12264_RS05640 and EC12264_RS05660) or EC12264_RS18595.
- 3-Oxodecanoyl-[acyl-carrier protein] + H+ + NADPH <-> (R)-3-Hydroxydecanoyl-[acyl-carrier protein] + NADP+ in the cytosol. 3-oxoacyl-[acyl-carrier-protein] reductase (n-C10:0) (EC 1.1.1.100), encoded by EC12264_RS05650.
- (R)-3-Hydroxydecanoyl-[acyl-carrier protein] -> H2O + trans-Dec-2-enoyl-[acyl-carrier protein] in the cytosol. 3-hydroxyacyl-[acyl-carrier-protein] dehydratase (n-C10:0) (EC 4.2.1.59), no gene assigned.
- H+ + NADH + trans-Dec-2-enoyl-[acyl-carrier protein] -> Decanoyl-ACP (n-C10:0ACP) + NAD+ in the cytosol. enoyl-[acyl-carrier-protein] reductase (NADH) (n-C10:0) (EC 1.3.1.9), encoded by EC12264_RS02430.
- Decanoyl-ACP (n-C10:0ACP) + H+ + Malonyl-[acyl-carrier protein] -> 3-Oxododecanoyl-[acyl-carrier protein] + acyl carrier protein + CO2 in the cytosol. 3-oxoacyl-[acyl-carrier-protein] synthase (n-C12:0) (EC 2.3.1.41), encoded by (EC12264_RS05660 and EC12264_RS05640) or EC12264_RS18595.
- 3-Oxododecanoyl-[acyl-carrier protein] + H+ + NADPH <-> (R)-3-Hydroxydodecanoyl-[acyl-carrier protein] + NADP+ in the cytosol. 3-oxoacyl-[acyl-carrier-protein] reductase (n-C12:0) (EC 1.1.1.100), encoded by EC12264_RS05650.
- (R)-3-Hydroxydodecanoyl-[acyl-carrier protein] -> H2O + trans-Dodec-2-enoyl-[acyl-carrier protein] in the cytosol. 3-hydroxyacyl-[acyl-carrier-protein] dehydratase (n-C12:0) (EC 4.2.1.59), no gene assigned.
- H+ + NADH + trans-Dodec-2-enoyl-[acyl-carrier protein] -> Dodecanoyl-ACP (n-C12:0ACP) + NAD+ in the cytosol. enoyl-[acyl-carrier-protein] reductase (NADH) (n-C12:0) (EC 1.3.1.9), encoded by EC12264_RS02430.
- Dodecanoyl-ACP (n-C12:0ACP) + H+ + Malonyl-[acyl-carrier protein] -> 3-Oxotetradecanoyl-[acyl-carrier protein] + acyl carrier protein + CO2 in the cytosol. 3-oxoacyl-[acyl-carrier-protein] synthase (n-C14:0) (EC 2.3.1.41), encoded by (EC12264_RS05660 and EC12264_RS05640) or EC12264_RS18595.
- 3-Oxotetradecanoyl-[acyl-carrier protein] + H+ + NADPH <-> (R)-3-Hydroxytetradecanoyl-[acyl-carrier protein] + NADP+ in the cytosol. 3-oxoacyl-[acyl-carrier-protein] reductase (n-C14:0) (EC 1.1.1.100), encoded by EC12264_RS05650.
- (R)-3-Hydroxytetradecanoyl-[acyl-carrier protein] -> H2O + trans-Tetradec-2-enoyl-[acyl-carrier protein] in the cytosol. 3-hydroxyacyl-[acyl-carrier-protein] dehydratase (n-C14:0) (EC 4.2.1.59), no gene assigned.
- H+ + NADH + trans-Tetradec-2-enoyl-[acyl-carrier protein] -> Myristoyl-ACP (n-C14:0ACP) + NAD+ in the cytosol. enoyl-[acyl-carrier-protein] reductase (NADH) (n-C14:0) (EC 1.3.1.9), encoded by EC12264_RS02430.
- H+ + Malonyl-[acyl-carrier protein] + Myristoyl-ACP (n-C14:0ACP) -> 3-Oxohexadecanoyl-[acyl-carrier protein] + acyl carrier protein + CO2 in the cytosol. 3-oxoacyl-[acyl-carrier-protein] synthase (n-C16:0) (EC 2.3.1.41), encoded by (EC12264_RS05660 and EC12264_RS05640) or EC12264_RS18595.
- 3-Oxohexadecanoyl-[acyl-carrier protein] + H+ + NADPH <-> R-3-hydroxypalmitoyl-[acyl-carrier protein] + NADP+ in the cytosol. 3-oxoacyl-[acyl-carrier-protein] reductase (n-C16:0) (EC 1.1.1.100), encoded by EC12264_RS05650.
- R-3-hydroxypalmitoyl-[acyl-carrier protein] -> H2O + trans-Hexadec-2-enoyl-[acyl-carrier protein] in the cytosol. 3-hydroxyacyl-[acyl-carrier-protein] dehydratase (n-C16:0) (EC 4.2.1.59), no gene assigned.
- H+ + NADH + trans-Hexadec-2-enoyl-[acyl-carrier protein] -> NAD+ + Palmitoyl-ACP (n-C16:0ACP) in the cytosol. enoyl-[acyl-carrier-protein] reductase (NADH) (n-C16:0) (EC 1.3.1.9), encoded by EC12264_RS02430.
- H+ + Malonyl-[acyl-carrier protein] + Palmitoyl-ACP (n-C16:0ACP) -> 3-Oxooctadecanoyl-[acyl-carrier protein] + acyl carrier protein + CO2 in the cytosol. 3-oxoacyl-[acyl-carrier-protein] synthase (n-C18:0) (EC 2.3.1.41), encoded by EC12264_RS05660 and EC12264_RS05640.
- 3-Oxooctadecanoyl-[acyl-carrier protein] + H+ + NADPH <-> (R)-3-Hydroxyoctadecanoyl-[acyl-carrier protein] + NADP+ in the cytosol. 3-oxoacyl-[acyl-carrier-protein] reductase (n-C18:0) (EC 1.1.1.100), encoded by EC12264_RS05650.
- (R)-3-Hydroxyoctadecanoyl-[acyl-carrier protein] -> H2O + trans-octadec-2-enoyl-[acyl-carrier protein] in the cytosol. 3-hydroxyacyl-[acyl-carrier-protein] dehydratase (n-C18:0) (EC 4.2.1.59), no gene assigned.
- H+ + NADH + trans-octadec-2-enoyl-[acyl-carrier protein] -> NAD+ + Octadecanoyl-ACP (n-C18:0ACP) in the cytosol. enoyl-[acyl-carrier-protein] reductase (NADH) (n-C18:0) (EC 1.3.1.9), encoded by EC12264_RS02430.
- docosanoylcoa + H2O <-> CoA + Behenic acid + H+ in the cytosol. Palmitoyl Coenzyme A Hydrolase, encoded by EC12264_RS19375 or EC12264_RS21290.
- H2O + tetracosanoyl-CoA (n-C24:0CoA) <-> CoA + H+ + lignocerate in the cytosol. Palmitoyl Coenzyme A Hydrolase (EC 3.1.2.2), encoded by EC12264_RS21290 or EC12264_RS19375.
- H2O + nervonyl coenzyme A <-> CoA + H+ + nervonate in the cytosol. RE3237, encoded by EC12264_RS19375 or EC12264_RS21290.
- 11-cis-eicosenoyl-CoA + H2O <-> Eicosenoic acid + CoA + H+ in the cytosol. RE3238, encoded by EC12264_RS21290 or EC12264_RS19375.
- cis-13-docosenoyl-CoA + H2O <-> CoA + docosenoic acid (C22:1) + H+ in the cytosol. RE3239, encoded by EC12264_RS19375 or EC12264_RS21290.